Edwardsiella_ictaluri_Metacyc (JunGeng/Microbiota-D3): formaldehyde oxidation VII (THF pathway)
Organism: Edwardsiella ictaluri
3 reactions and 3 genes.

1. NADP-dependent methylene tetrahydrofolate dehydrogenase;NADP+-dependent methylenetetrahydrofolate dehydrogenase;NADP-dependent methylenetetrahydrofolate dehydrogenase;5,10-methylenetetrahydrofolate:NADP+ oxidoreductase (METHYLENETHFDEHYDROG-NADP-RXN), EC 1.5.1.5
   (-)CH2H4folate + NADP+ ⇌ 5-10-METHENYL-THF-GLU-N + NADPH  (system)
   Genes: DB741_RS09450 [WP_015871391.1] or folD [WP_015872249.1]

2. methenyl tetrahydrofolate cyclohydrolase;methenyltetrahydrofolate cyclohydrolase;5,10-methenyltetrahydrofolate 5-hydrolase (decyclizing);5,10-methenyl-tetrahydropteroyl-[gamma-Glu] 5-hydrolase (decyclizing) (METHENYLTHFCYCLOHYDRO-RXN), EC 3.5.4.9
   5-10-METHENYL-THF-GLU-N + H2O ⇌ FORMYL-THF-GLU-N + H+  (system)
   Genes: DB741_RS09450 [WP_015871391.1] or folD [WP_015872249.1]

3. 10-formyltetrahydrofolate hydrolase;formyltetrahydrofolate deformylase (FORMYLTHFDEFORMYL-RXN), EC 3.5.1.10
   FORMYL-THF-GLU-N + H2O → formate + H+ + H4PteGlun  (system)
   Genes: purU [WP_015870996.1]

Genes: purU, DB741_RS09450, folD